BiGGr 562_63049: Cofactor and Prosthetic Group Biosynthesis
Organism: Escherichia coli (genome 562.63049)
145 reactions and 133 genes.
The model file names no subsystems; reactions are grouped by the subsystem or pathway that their identifiers have in BiGG, VMH, KEGG or MetaCyc, so a group may be only a fragment of its pathway.

1. 3,4-Dihydroxy-2-butanone-4-phosphate synthase (DB4PS), EC 4.1.99.12
   D-ribulose 5-phosphate(2-) -> (2S)-2-hydroxy-3-oxobutyl phosphate(2-) + formate + hydron  (cytosol)
   Genes: FCEPGJIK_02543

2. 5-amino-6-(5-phosphoribosylamino)uracil reductase (APRAUR), EC 1.1.1.193
   5-amino-6-(5-phospho-D-ribosylamino)uracil(2-) + hydron + NADPH(4-) -> 5-amino-6-(5-phosphoribitylamino)uracil(2-) + NADP(3-)  (cytosol)
   Genes: FCEPGJIK_00678

3. pyrimidine phosphatase (PMDPHT), EC 3.1.3.-, 3.1.3.104
   5-amino-6-(5-phosphoribitylamino)uracil(2-) + H2O -> 5-amino-6-(D-ribitylamino)uracil + phosphate  (cytosol)
   Genes: FCEPGJIK_00261 or FCEPGJIK_01755

4. glutathione oxidoreductase (GTHOr), EC 1.8.1.7
   glutathione disulfide(2-) + hydron + NADPH(4-) <-> 2 glutathionate(1-) + NADP(3-)  (cytosol)
   Genes: FCEPGJIK_02112

5. formaldehyde glutathione ligase (spontaneous) (FALGTHLs), EC 4.4.1.22
   formaldehyde + glutathionate(1-) <-> S-(hydroxymethyl)glutathione(1-)  (cytosol)
   Genes: none (spontaneous)

6. formaldehyde dehydrogenase (FALDH2), EC 1.1.1, 1.1.1.284
   S-(hydroxymethyl)glutathione(1-) + NAD(1-) <-> S-formylglutathionate(1-) + hydron + NADH(2-)  (cytosol)
   Genes: FCEPGJIK_00734

7. S-Formylglutathione hydralase (SFGTHi), EC 3.1.2.12
   S-formylglutathionate(1-) + H2O -> formate + glutathionate(1-) + hydron  (cytosol)
   Genes: FCEPGJIK_03513 or FCEPGJIK_00735

8. coproporphyrinogen oxidase (O2 required) (CPPPGO), EC 1.3.3.3
   coproporphyrinogen III(4-) + 2 hydron + dioxygen -> 2 CO2 + 2 H2O + protoporphyrinogen(2-)  (cytosol)
   Genes: FCEPGJIK_03201

9. protoporphyrinogen oxidase (aerobic) (PPPGO), EC 1.3.3.4
   1.5 dioxygen + protoporphyrinogen(2-) -> 3 H2O + protoporphyrinate  (cytosol)
   Genes: FCEPGJIK_01704

10. Ferrochelatase (FCLT), EC 4.99.1.1
   iron(2+) + protoporphyrinate -> 2 hydron + ferroheme b(2-)  (cytosol)
   Genes: FCEPGJIK_00615 or FCEPGJIK_03206 or FCEPGJIK_03665

11. uroporphyrinogen decarboxylase (uroporphyrinogen III) (UPPDC1), EC 4.1.1.37
   4 hydron + uroporphyrinogen III(8-) -> 4 CO2 + coproporphyrinogen III(4-)  (cytosol)
   Genes: FCEPGJIK_01496

12. Oxygen Independent coproporphyrinogen-III oxidase (CPPPGO2), EC 1.3.98.3, 1.3.99.22
   2 (S)-S-adenosyl-L-methionine + coproporphyrinogen III(4-) -> 2 CO2 + 2 5'-deoxyadenosine + 2 L-methionine + protoporphyrinogen(2-)  (cytosol)
   Genes: FCEPGJIK_02099

13. 5'-deoxyadenosine nuclosidase (5DOAN)
   5'-deoxyadenosine + H2O -> 5-deoxy-D-ribose + adenine  (cytosol)
   Genes: FCEPGJIK_00907

14. protoporphyrinogen oxidase (anaerobic) (PPPGO3), EC 1.3.3.4
   3 fumarate(2-) + protoporphyrinogen(2-) -> protoporphyrinate + 3 succinate(2-)  (cytosol)
   Genes: FCEPGJIK_01704

15. thiamine-phosphate diphosphorylase (TMPPP), EC 2.5.1.3
   4-amino-2-methyl-5-diphosphonatooxymethylpyrimidine(3-) + 4-methyl-5-(2-phosphonatooxyethyl)thiazole(2-) + hydron -> diphosphate(3-) + thiamine(1+) monophosphate(2-)  (cytosol)
   Genes: FCEPGJIK_01500

16. (L-seryl)adenylate synthase (SERASr)
   ATP(4-) + hydron + L-serine <-> diphosphate(3-) + L-seryl-AMP  (cytosol)
   Genes: FCEPGJIK_00533

17. enterochelin synthase (ENTCS)
   3 2,3-dihydroxybenzoyl 5'-adenylate(1-) + 3 L-seryl-AMP -> 6 adenosine 5'-monophosphate(2-) + enterobactin + 9 hydron  (cytosol)
   Genes: FCEPGJIK_00537

18. phosphopantothenoylcysteine decarboxylase (PPCDC), EC 4.1.1.36
   N-[(R)-4-phosphonatopantothenoyl]-L-cysteinate(3-) + hydron -> CO2 + D-pantetheine 4'-phosphate(2-)  (cytosol)
   Genes: FCEPGJIK_01946

19. pantetheine-phosphate adenylyltransferase (PTPATi), EC 2.7.7.3
   ATP(4-) + hydron + D-pantetheine 4'-phosphate(2-) -> 3'-dephospho-CoA(2-) + diphosphate(3-)  (cytosol)
   Genes: FCEPGJIK_01951

20. dephospho-CoA kinase (DPCOAK), EC 2.7.1.24
   ATP(4-) + 3'-dephospho-CoA(2-) -> ADP(3-) + coenzyme A(4-) + hydron  (cytosol)
   Genes: FCEPGJIK_00965

21. ThDP adenylyl transferase (ThDPAT), EC 2.7.7
   ADP(3-) + hydron + thiamine(1+) diphosphate(3-) -> adenosine thiamine triphosphate(2-) + phosphate  (cytosol)

22. o-succinylbenzoate-CoA ligase (SUCBZL), EC 6.2.1.26
   ATP(4-) + coenzyme A(4-) + 2-succinatobenzoate -> adenosine 5'-monophosphate(2-) + diphosphate(3-) + 4-(2-carboxyphenyl)-4-oxobutanoyl-CoA(5-)  (cytosol)
   Genes: FCEPGJIK_03398

23. 1,4-dihydroxy-2-napthoyl-CoA synthase (DHNCOAS)
   hydron + 4-(2-carboxyphenyl)-4-oxobutanoyl-CoA(5-) -> 1,4-dihydroxy-2-naphthoyl-CoA(4-) + H2O  (cytosol)
   Genes: FCEPGJIK_03396

24. 1,4-dihydroxy-2-napthoyl-CoA thioesterase (DHNCOAT)
   1,4-dihydroxy-2-naphthoyl-CoA(4-) + H2O -> coenzyme A(4-) + 1,4-dihydroxy-2-naphthoate + hydron  (cytosol)
   Genes: FCEPGJIK_04241

25. 1,4-dihydroxy-2-naphthoate octaprenyltransferase (DHNAOT4), EC 2.5.1.74
   1,4-dihydroxy-2-naphthoate + hydron + all-trans-octaprenyl diphosphate(3-) -> 2-demethylmenaquinol-8 + CO2 + diphosphate(3-)  (cytosol)
   Genes: FCEPGJIK_01572

26. S-adenosylmethione:2-demthylmenaquinole methyltransferase (menaquinone 8) (AMMQLT8), EC 2.1.1.163
   2-demethylmenaquinol-8 + (S)-S-adenosyl-L-methionine -> S-adenosyl-L-homocysteine zwitterion + hydron + menaquinol-8  (cytosol)
   Genes: FCEPGJIK_01719

27. nicotinamide-nucleotide adenylyltransferase (NMNAT), EC 2.7.7.1, 2.7.7.18
   ATP(4-) + hydron + NMN(-) -> NAD(1-) + diphosphate(3-)  (cytosol)
   Genes: FCEPGJIK_01079 or FCEPGJIK_00481

28. NAD kinase (NADK), EC 2.7.1.23
   ATP(4-) + NAD(1-) -> ADP(3-) + hydron + NADP(3-)  (cytosol)
   Genes: FCEPGJIK_03027

29. 2,3-dihydro-2,3-dihydroxybenzoate dehydrogenase (DHBD), EC 1.3.1.28
   2,3-dihydroxy-2,3-dihydrobenzoate + NAD(1-) <-> 2,3-dihydroxybenzoate + hydron + NADH(2-)  (cytosol)
   Genes: FCEPGJIK_00523

30. 2,3-dihydroxybenzoate adenylate synthase (DHBS), EC 2.7.7.58
   2,3-dihydroxybenzoate + ATP(4-) + hydron -> 2,3-dihydroxybenzoyl 5'-adenylate(1-) + diphosphate(3-)  (cytosol)
   Genes: FCEPGJIK_00525

31. 1-deoxy-D-xylulose 5-phosphate synthase (DXPS), EC 2.2.1.7
   glyceraldehyde 3-phosphate(2-) + hydron + pyruvate -> CO2 + 1-deoxy-D-xylulose 5-phosphate(2-)  (cytosol)
   Genes: FCEPGJIK_00672

32. 1-deoxy-D-xylulose reductoisomerase (DXPRIi), EC 1.1.1.267
   1-deoxy-D-xylulose 5-phosphate(2-) + hydron + NADPH(4-) -> 2-C-methyl-D-erythritol 4-phosphate(2-) + NADP(3-)  (cytosol)
   Genes: FCEPGJIK_00895

33. 2-C-methyl-D-erythritol 4-phosphate cytidylyltransferase (MEPCT), EC 2.7.7.60
   2-C-methyl-D-erythritol 4-phosphate(2-) + CTP(4-) + hydron -> 4-CDP-2-C-methyl-D-erythritol(2-) + diphosphate(3-)  (cytosol)
   Genes: FCEPGJIK_02900

34. 4-(cytidine 5'-diphospho)-2-C-methyl-D-erythritol kinase (CDPMEK), EC 2.7.1.148
   4-CDP-2-C-methyl-D-erythritol(2-) + ATP(4-) -> 4-CDP-2-C-methyl-D-erythritol 2-phosphate(4-) + ADP(3-) + hydron  (cytosol)
   Genes: FCEPGJIK_03833

35. 2-C-methyl-D-erythritol 2,4-cyclodiphosphate synthase (MECDPS), EC 4.6.1.12
   4-CDP-2-C-methyl-D-erythritol 2-phosphate(4-) -> 2-C-methyl-D-erythritol 2,4-cyclic diphosphate(2-) + cytidine 5'-monophosphate(2-)  (cytosol)
   Genes: FCEPGJIK_02901

36. nicotinate-nucleotide diphosphorylase (carboxylating) (NNDPR), EC 2.4.2.19
   2 hydron + 5-O-phosphonato-alpha-D-ribofuranosyl diphosphate(5-) + quinolinate(2-) -> CO2 + nicotinate D-ribonucleotide(2-) + diphosphate(3-)  (cytosol)
   Genes: FCEPGJIK_00960

37. Nicotinate-nucleotide dimethylbenzimidazole phosphoribosyltransferase (NNDMBRT), EC 2.4.2.21
   5,6-dimethylbenzimidazole + nicotinate D-ribonucleotide(2-) -> alpha-ribazole 5'-phosphate(2-) + hydron + nicotinate  (cytosol)
   Genes: FCEPGJIK_00016

38. alpha-ribazole 5-phosphate phosphatase (RZ5PP), EC 3.1.3.73
   alpha-ribazole 5'-phosphate(2-) + H2O -> phosphate + alpha-ribazole  (cytosol)
   Genes: FCEPGJIK_00482

39. Adenosylcobalamin 5'-phosphate synthase (ADOCBLS), EC 2.7.8.26
   adenosylcobinamide guanosyl diphosphate(1-) + alpha-ribazole -> cobamamide + guanosine 5'-monophosphate(2-) + hydron  (cytosol)
   Genes: FCEPGJIK_00017

40. cob(I)alamin adenosyltransferase (CBLAT), EC 2.5.1.17
   ATP(4-) + cob(I)alamin(1-) + hydron <-> cobamamide + triphosphate(4-)  (cytosol)
   Genes: FCEPGJIK_03899

41. Cobinamide adenyltransferase (CBIAT), EC 2.5.1.17
   ATP(4-) + cobinamide + hydron <-> adenosylcobinamide + triphosphate(4-)  (cytosol)
   Genes: FCEPGJIK_03899

42. Adenosyl cobinamide kinase (ADOCBIK), EC 2.7.1.156
   adenosylcobinamide + ATP(4-) -> adenosylcobinamide phosphate(1-) + ADP(3-) + hydron  (cytosol)
   Genes: FCEPGJIK_00018

43. Adenosyl cobinamide phosphate guanyltransferase (ACBIPGT), EC 2.7.7.62
   adenosylcobinamide phosphate(1-) + GTP(4-) + hydron -> adenosylcobinamide guanosyl diphosphate(1-) + diphosphate(3-)  (cytosol)
   Genes: FCEPGJIK_00018

44. Octaprenyl-hydroxybenzoate decarboxylase (OPHBDC), EC 4.1.1.98
   4-hydroxy-3-octaprenylbenzoate + hydron -> 2-octaprenylphenol + CO2  (cytosol)
   Genes: FCEPGJIK_02908 and FCEPGJIK_03347

45. 2-Octaprenylphenol hydroxylase (anaerobic) (OPHHX3)
   2-octaprenylphenol + 2 ATP(4-) + 3 H2O + NAD(1-) -> 3-(all-trans-octaprenyl)benzene-1,2-diol + 2 ADP(3-) + 3 hydron + NADH(2-) + 2 phosphate  (cytosol)

46. 2-octaprenyl-6-hydroxyphenol methylase (OHPHM), EC 2.1.1.222
   3-(all-trans-octaprenyl)benzene-1,2-diol + (S)-S-adenosyl-L-methionine -> 2-methoxy-6-(all-trans-octaprenyl)phenol + S-adenosyl-L-homocysteine zwitterion + hydron  (cytosol)
   Genes: FCEPGJIK_03429

47. 2-octaprenyl-6-methoxyphenol hydroxylase (NADPH) (OMPHHXy)
   2-methoxy-6-(all-trans-octaprenyl)phenol + hydron + NADPH(4-) + dioxygen -> 6-methoxy-2-octaprenylhydroquinone + H2O + NADP(3-)  (cytosol)
   Genes: FCEPGJIK_02751

48. 2-Octaprenyl-6-methoxy-benzoquinol methylase (OMBZLM), EC 2.1.1.201
   6-methoxy-2-octaprenylhydroquinone + (S)-S-adenosyl-L-methionine -> 5-methoxy-2-methyl-3-octaprenylhydroquinone + S-adenosyl-L-homocysteine zwitterion + hydron  (cytosol)
   Genes: FCEPGJIK_01719

49. 2-Octaprenyl-3-methyl-6-methoxy-1,4-benzoquinol hydroxylase (anaerobic) (OMMBLHX3)
   5-methoxy-2-methyl-3-octaprenylhydroquinone + 2 ATP(4-) + 3 H2O + NAD(1-) -> 3-demethylubiquinol-8 + 2 ADP(3-) + 3 hydron + NADH(2-) + 2 phosphate  (cytosol)

50. 3-Dimethylubiquinonol 3-methyltransferase (DMQMT), EC 2.1.1.64
   3-demethylubiquinol-8 + (S)-S-adenosyl-L-methionine -> S-adenosyl-L-homocysteine zwitterion + hydron + ubiquinol-8  (cytosol)
   Genes: FCEPGJIK_03429

51. 1-hydroxy-2-methyl-2-(E)-butenyl 4-diphosphate reductase (dmpp) (DMPPS), EC 1.17.1.2
   (2E)-4-hydroxy-3-methylbut-2-enyl diphosphate(3-) + hydron + NADH(2-) -> prenyl diphosphate(3-) + H2O + NAD(1-)  (cytosol)
   Genes: FCEPGJIK_01039

52. dimethylallyltranstransferase (DMATT), EC 2.5.1.1
   prenyl diphosphate(3-) + isopentenyl diphosphate(3-) -> geranyl diphosphate(3-) + diphosphate(3-)  (cytosol)
   Genes: FCEPGJIK_00671

53. geranyltranstransferase (GRTT), EC 2.5.1.10
   geranyl diphosphate(3-) + isopentenyl diphosphate(3-) -> 2-trans,6-trans-farnesyl diphosphate(3-) + diphosphate(3-)  (cytosol)
   Genes: FCEPGJIK_00671

54. Undecaprenyl diphosphate synthase (UDCPDPS), EC 2.5.1, 2.5.1.31, 2.5.1.
   2-trans,6-trans-farnesyl diphosphate(3-) + 8 isopentenyl diphosphate(3-) -> 8 diphosphate(3-) + ditrans,polycis-undecaprenyl diphosphate(3-)  (cytosol)
   Genes: FCEPGJIK_00894

55. Octaprenyl pyrophosphate synthase (OCTDPS), EC 2.5.1.90
   2-trans,6-trans-farnesyl diphosphate(3-) + 5 isopentenyl diphosphate(3-) -> all-trans-octaprenyl diphosphate(3-) + 5 diphosphate(3-)  (cytosol)
   Genes: FCEPGJIK_02408

56. Hydroxybenzoate octaprenyltransferase (HBZOPT), EC 2.5.1.39
   4-hydroxybenzoate + all-trans-octaprenyl diphosphate(3-) -> 4-hydroxy-3-octaprenylbenzoate + diphosphate(3-)  (cytosol)
   Genes: FCEPGJIK_01425

57. isopentenyl-diphosphate D-isomerase (IPDDI), EC 5.3.3.2
   isopentenyl diphosphate(3-) <-> prenyl diphosphate(3-)  (cytosol)
   Genes: FCEPGJIK_02768

58. NAD nucleosidase (NADN), EC 3.2.2.5, 3.2.2.6, 3.5.1.-
   H2O + NAD(1-) -> ADP-D-ribose(2-) + hydron + nicotinamide  (cytosol)

59. 1-hydroxy-2-methyl-2-(E)-butenyl 4-diphosphate reductase (ipdp) (IPDPS), EC 1.17.1.2
   (2E)-4-hydroxy-3-methylbut-2-enyl diphosphate(3-) + hydron + NADH(2-) -> H2O + isopentenyl diphosphate(3-) + NAD(1-)  (cytosol)
   Genes: FCEPGJIK_01039

60. Pyridoxine 5'-phosphate synthase (PDX5PS)
   1-deoxy-D-xylulose 5-phosphate(2-) + NAD(1-) + 4-(phosphonatooxy)-L-threonine(2-) -> CO2 + 2 H2O + hydron + NADH(2-) + pyridoxine 5'-phosphate(2-) + phosphate  (cytosol)
   Genes: FCEPGJIK_03076 and FCEPGJIK_01014

61. diaminohydroxyphosphoribosylaminopryrimidine deaminase (25drapp) (DHPPDA2), EC 3.5.4.26
   2,5-diamino-6-(1-D-ribosylamino)pyrimidin-4(3H)-one 5'-phosphate(2-) + H2O + hydron -> 5-amino-6-(5-phospho-D-ribosylamino)uracil(2-) + ammonium  (cytosol)
   Genes: FCEPGJIK_00678

62. aspartate 1-decarboxylase (ASP1DC), EC 4.1.1.11, 4.1.1.15
   L-aspartate(1-) + hydron -> beta-alanine + CO2  (cytosol)
   Genes: FCEPGJIK_00936

63. pantothenate synthase (PANTS), EC 6.3.2.1
   beta-alanine + ATP(4-) + (R)-pantoate -> adenosine 5'-monophosphate(2-) + hydron + (R)-pantothenate + diphosphate(3-)  (cytosol)
   Genes: FCEPGJIK_00933

64. Biotin sulfoxide reductase (BSORy), EC 1.-.-.-
   biotinate sulfoxide(1-) + hydron + NADPH(4-) -> biotinate + H2O + NADP(3-)  (cytosol)
   Genes: FCEPGJIK_02044

65. NADP phosphatase (NADPPPS), EC 3.1.3.-, 3.1.3.1, 3.1.3.2
   H2O + NADP(3-) -> NAD(1-) + phosphate  (cytosol)

66. Erythrose 4-phosphate dehydrogenase (E4PD), EC 1.2.1.72
   D-erythrose 4-phosphate(2-) + H2O + NAD(1-) <-> 4-O-phosphonato-D-erythronate(3-) + 2 hydron + NADH(2-)  (cytosol)
   Genes: FCEPGJIK_02733 or FCEPGJIK_04337 or FCEPGJIK_04000

67. Erythronate 4-phosphate (4per) dehydrogenase (PERD), EC 1.1.1.290
   4-O-phosphonato-D-erythronate(3-) + NAD(1-) <-> hydron + NADH(2-) + (R)-3-hydroxy-2-oxo-4-(phosphonatoooxy)butanoate  (cytosol)
   Genes: FCEPGJIK_03338

68. Biotin sulfoxide reductase (BSORx)
   biotinate sulfoxide(1-) + hydron + NADH(2-) -> biotinate + H2O + NAD(1-)  (cytosol)
   Genes: FCEPGJIK_02044

69. pyridoxine 5'-phosphate oxidase (anaerboic (PDX5PO2)
   NAD(1-) + pyridoxine 5'-phosphate(2-) -> hydron + NADH(2-) + pyridoxal 5'-phosphate(2-)  (cytosol)

70. flavin reductase (FLVR), EC 1.5.1.30, 1.5.1.41
   hydron + NADPH(4-) + riboflavin -> NADP(3-) + 1,5-dihydroriboflavin  (cytosol)
   Genes: FCEPGJIK_01710 or (FCEPGJIK_02889 and FCEPGJIK_02890)

71. dihydrofolate reductase (DHFR), EC 1.5.1.3
   dihydrofolate(2-) + hydron + NADPH(4-) <-> NADP(3-) + (6S)-5,6,7,8-tetrahydrofolate(2-)  (cytosol)
   Genes: FCEPGJIK_04159 or FCEPGJIK_01020

72. 2-dehydropantoate 2-reductase (DPR), EC 1.1.1.169
   2-dehydropantoate + hydron + NADPH(4-) -> NADP(3-) + (R)-pantoate  (cytosol)
   Genes: FCEPGJIK_00667 or FCEPGJIK_01795

73. flavin reductase (NAD) (FLVRx), EC 1.5.1.36, 1.5.1.41
   hydron + NADH(2-) + riboflavin -> NAD(1-) + 1,5-dihydroriboflavin  (cytosol)
   Genes: FCEPGJIK_01710

74. 7-cyano-7-deazaguanine reductase (CDGR), EC 1.7.1.13
   3 hydron + 2 NADPH(4-) + 7-cyano-7-deazaguanine -> 2 NADP(3-) + 7-ammoniomethyl-7-deazaguanine  (cytosol)
   Genes: FCEPGJIK_01285

75. 7-deaza-7-carboxyguanine synthase (CDGS), EC 4.3.99.3
   5,6,7,8-tetrahydropterin-6-carboxylate + hydron -> 7-carboxylato-7-deazaguanine + ammonium  (cytosol)

76. 7-cyano-7-carbaguanine synthase (CCGS), EC 6.3.4.20
   ATP(4-) + 7-carboxylato-7-deazaguanine + ammonium -> ADP(3-) + H2O + hydron + phosphate + 7-cyano-7-deazaguanine  (cytosol)
   Genes: FCEPGJIK_00645

77. Dihydromonapterin reductase (DHMPTR)
   7,8-dihydromonapterin + hydron + NADPH(4-) -> NADP(3-) + tetrahydromonapterin  (cytosol)
   Genes: FCEPGJIK_04159

78. 2-succinyl-5-enolpyruvyl-6-hydroxy-3-cyclohexene-1-carboxylate synthase (SEPHCHCS), EC 2.2.1.9
   2-oxoglutarate(2-) + hydron + isochorismate(2-) -> (1R,2S,5S,6S)-2-(3-carboxylatopropanoyl)-5-[(1-carboxylatovinyl)oxy]-6-hydroxycyclohex-3-ene-1-carboxylate + CO2  (cytosol)
   Genes: FCEPGJIK_03394

79. 2-succinyl-6-hydroxy-2,4-cyclohexadiene 1-carboxylate synthase (SHCHCS3), EC 4.2.99.20
   (1R,2S,5S,6S)-2-(3-carboxylatopropanoyl)-5-[(1-carboxylatovinyl)oxy]-6-hydroxycyclohex-3-ene-1-carboxylate -> (1R,6R)-2-(3-carboxylatopropanoyl)-6-hydroxycyclohexa-2,4-diene-1-carboxylate + pyruvate  (cytosol)
   Genes: FCEPGJIK_03395

80. O-succinylbenzoate-CoA synthase (SUCBZS), EC 4.2.1.113
   (1R,6R)-2-(3-carboxylatopropanoyl)-6-hydroxycyclohexa-2,4-diene-1-carboxylate -> H2O + 2-succinatobenzoate  (cytosol)
   Genes: FCEPGJIK_03397

81. 2-Octaprenyl-3-methyl-6-methoxy-1,4-benzoquinol hydroxylase (NADPHl) (OMMBLHXy)
   5-methoxy-2-methyl-3-octaprenylhydroquinone + hydron + NADPH(4-) + dioxygen -> 3-demethylubiquinol-8 + H2O + NADP(3-)  (cytosol)
   Genes: FCEPGJIK_00458

82. 2-Octaprenylphenol hydroxylase (NADPH) (OPHHXy)
   2-octaprenylphenol + hydron + NADPH(4-) + dioxygen -> 3-(all-trans-octaprenyl)benzene-1,2-diol + H2O + NADP(3-)  (cytosol)
   Genes: FCEPGJIK_02752

83. alanine transaminase (ALATA_L2)
   L-alanine + pyridoxal 5'-phosphate(2-) -> pyridoxamine 5'-phosphate(1-) + pyruvate  (cytosol)
   Genes: FCEPGJIK_00234 or FCEPGJIK_03089

84. pyridoxamine 5'-phosphate oxidase (PYAM5PO), EC 1.4.3.5
   H2O + dioxygen + pyridoxamine 5'-phosphate(1-) -> hydrogen peroxide + ammonium + pyridoxal 5'-phosphate(2-)  (cytosol)
   Genes: FCEPGJIK_04192

85. D-alanine transaminase (ALATA_D2)
   D-alanine + pyridoxal 5'-phosphate(2-) -> pyridoxamine 5'-phosphate(1-) + pyruvate  (cytosol)
   Genes: FCEPGJIK_03089 or FCEPGJIK_00234

86. hypothetical enyme (HYPOE), EC 3.1.3.74
   H2O + pyridoxamine 5'-phosphate(1-) -> phosphate + pyridoxaminium(1+)  (cytosol)

87. Pyridoxal 5-phosphate phosphatase (PYDXPP), EC 3.1.3.74
   H2O + pyridoxal 5'-phosphate(2-) -> phosphate + pyridoxal  (cytosol)
   Genes: FCEPGJIK_00643 or FCEPGJIK_01741 or FCEPGJIK_00343 or FCEPGJIK_00448

88. O-Phospho-4-hydroxy-L-threonine:2-oxoglutarate aminotransferase (OHPBAT), EC 2.6.1.52
   L-glutamate(1-) + (R)-3-hydroxy-2-oxo-4-(phosphonatoooxy)butanoate <-> 2-oxoglutarate(2-) + 4-(phosphonatooxy)-L-threonine(2-)  (cytosol)
   Genes: FCEPGJIK_03561

89. pantothenate kinase (PNTK), EC 2.7.1.33
   ATP(4-) + (R)-pantothenate -> (R)-4'-phosphonatopantothenate(3-) + ADP(3-) + hydron  (cytosol)
   Genes: FCEPGJIK_01522

90. Pyridoxine 5-phosphate phosphatase (PDXPP), EC 3.1.3.74
   H2O + pyridoxine 5'-phosphate(2-) -> phosphate + pyridoxine  (cytosol)
   Genes: FCEPGJIK_00343

91. pyridoxine kinase (PYDXNK), EC 2.7.1.35
   ATP(4-) + pyridoxine -> ADP(3-) + hydron + pyridoxine 5'-phosphate(2-)  (cytosol)
   Genes: FCEPGJIK_03218

92. pyridoxine 5'-phosphate oxidase (PDX5POi), EC 1.4.3.5
   dioxygen + pyridoxine 5'-phosphate(2-) -> hydrogen peroxide + pyridoxal 5'-phosphate(2-)  (cytosol)
   Genes: FCEPGJIK_04192

93. nicotinamidase (NNAM), EC 3.5.1.19
   H2O + nicotinamide -> nicotinate + ammonium  (cytosol)
   Genes: FCEPGJIK_04326

94. nicotinic acid mononucleotide pyrophosphorylase (NAMNPP), EC 6.3.4.21
   ATP(4-) + H2O + nicotinate + 5-O-phosphonato-alpha-D-ribofuranosyl diphosphate(5-) -> ADP(3-) + nicotinate D-ribonucleotide(2-) + phosphate + diphosphate(3-)  (cytosol)
   Genes: FCEPGJIK_03585

95. thiazole phosphate synthesis (THZPSN)
   ATP(4-) + L-cysteine zwitterion + 1-deoxy-D-xylulose 5-phosphate(2-) + L-tyrosine -> p-hydroxybenzyl alcohol + 4-methyl-5-(2-phosphonatooxyethyl)thiazole(2-) + L-alanine + adenosine 5'-monophosphate(2-) + CO2 + H2O + hydron + diphosphate(3-)  (cytosol)
   Genes: FCEPGJIK_02486

96. triphosphoribosyl-dephospho-CoA synthase (TPRDCOAS), EC 2.4.2.52
   ATP(4-) + 3'-dephospho-CoA(2-) -> 2'-(5-triphosphoribosyl)-3'-dephospho-CoA(6-) + adenine  (cytosol)
   Genes: FCEPGJIK_00506

97. thiamine-phosphate kinase (TMPK), EC 2.7.4.16
   ATP(4-) + thiamine(1+) monophosphate(2-) -> ADP(3-) + thiamine(1+) diphosphate(3-)  (cytosol)
   Genes: FCEPGJIK_00675

98. thiamin pyrophosphatase (TDP), EC 3.6.1, 3.6.1.-, 3.6.1.15
   H2O + thiamine(1+) diphosphate(3-) -> hydron + phosphate + thiamine(1+) monophosphate(2-)  (cytosol)
   Genes: FCEPGJIK_03776

99. riboflavin synthase (RBFSb), EC 2.5.1.9
   2 6,7-dimethyl-8-(1-D-ribityl)lumazine -> 5-amino-6-(D-ribitylamino)uracil + riboflavin  (cytosol)
   Genes: FCEPGJIK_04217

100. hydroxymethylpyrimidine kinase (ATP) (HMPK1), EC 2.7.1.49
   4-amino-5-hydroxymethyl-2-methylpyrimidine + ATP(4-) -> 4-amino-2-methyl-5-phosphonatooxymethylpyrimidine(2-) + ADP(3-) + hydron  (cytosol)
   Genes: FCEPGJIK_00184 or FCEPGJIK_03218

101. phosphomethylpyrimidine kinase (PMPK), EC 2.7.4.7
   4-amino-2-methyl-5-phosphonatooxymethylpyrimidine(2-) + ATP(4-) -> 4-amino-2-methyl-5-diphosphonatooxymethylpyrimidine(3-) + ADP(3-)  (cytosol)
   Genes: FCEPGJIK_00184

102. 2-Methyl-4-amino-5-hydroxymethylpyrimidine diphosphatase (2MAHMP)
   4-amino-2-methyl-5-diphosphonatooxymethylpyrimidine(3-) + H2O -> 4-amino-2-methyl-5-phosphonatooxymethylpyrimidine(2-) + hydron + phosphate  (cytosol)
   Genes: FCEPGJIK_00643 or FCEPGJIK_03776

103. isochorismate synthase (ICHORS), EC 5.4.4.2
   chorismate(2-) <-> isochorismate(2-)  (cytosol)
   Genes: FCEPGJIK_03393

104. isochorismatase (ICHORT), EC 3.3.2.1
   H2O + isochorismate(2-) -> 2,3-dihydroxy-2,3-dihydrobenzoate + pyruvate  (cytosol)
   Genes: FCEPGJIK_00524

105. glutamate-1-semialdehyde aminotransferase (G1SAT), EC 5.4.3.8
   (S)-4-amino-5-oxopentanoic acid <-> 5-aminolevulinic acid  (cytosol)
   Genes: FCEPGJIK_00912

106. porphobilinogen synthase (PPBNGS), EC 4.2.1.24
   2 5-aminolevulinic acid -> 2 H2O + hydron + porphobilinogen(1-)  (cytosol)
   Genes: FCEPGJIK_00725

107. hydroxymethylbilane synthase (HMBS), EC 2.5.1.61, 4.3.1.8
   H2O + 4 porphobilinogen(1-) -> preuroporphyrinogen(8-) + 4 ammonium  (cytosol)
   Genes: FCEPGJIK_01764

108. uroporphyrinogen-III synthase (UPP3S), EC 4.2.1.75
   preuroporphyrinogen(8-) -> H2O + uroporphyrinogen III(8-)  (cytosol)
   Genes: FCEPGJIK_01765

109. uroporphyrinogen methyltransferase (UPP3MT), EC 2.1.1.107
   2 (S)-S-adenosyl-L-methionine + uroporphyrinogen III(8-) -> 2 S-adenosyl-L-homocysteine zwitterion + precorrin-2(7-) + hydron  (cytosol)
   Genes: FCEPGJIK_02238

110. 4-amino-4-deoxychorismate synthase (ADCS), EC 2.6.1.85
   chorismate(2-) + L-glutamine -> 4-amino-4-deoxychorismate(1-) + L-glutamate(1-)  (cytosol)
   Genes: FCEPGJIK_04369 and FCEPGJIK_02246

111. 4-aminobenzoate synthase (ADCL), EC 4.1.3.38
   4-amino-4-deoxychorismate(1-) -> 4-aminobenzoate + hydron + pyruvate  (cytosol)
   Genes: FCEPGJIK_03738 or FCEPGJIK_01426

112. dihydropteroate synthase (DHPS2_1), EC 2.5.1.15
   4-aminobenzoate + (2-amino-4-hydroxy-7,8-dihydropteridin-6-yl)methyl diphosphate(3-) -> 7,8-dihydropteroate + diphosphate(3-)  (cytosol)
   Genes: FCEPGJIK_02418

113. dihydrofolate synthase (DHFS), EC 6.3.2.12, 6.3.2.17
   ATP(4-) + 7,8-dihydropteroate + L-glutamate(1-) -> ADP(3-) + dihydrofolate(2-) + hydron + phosphate  (cytosol)
   Genes: FCEPGJIK_03343

114. p-aminobenzoyl-glutamate hydrolase (4ABZGLUH)
   N-(4-aminobenzoyl)-L-glutamate + H2O <-> 4-aminobenzoate + L-glutamate(1-)  (cytosol)
   Genes: FCEPGJIK_03970 and FCEPGJIK_03971

115. gamma-glutamylcysteine synthetase (GLUCYS), EC 6.3.2.2
   ATP(4-) + L-cysteine zwitterion + L-glutamate(1-) -> ADP(3-) + L-gamma-glutamyl-L-cysteinate(1-) + hydron + phosphate  (cytosol)
   Genes: FCEPGJIK_02960

116. glutathione synthetase (GTHS), EC 6.3.2.3
   ATP(4-) + L-gamma-glutamyl-L-cysteinate(1-) + glycine -> ADP(3-) + glutathionate(1-) + hydron + phosphate  (cytosol)
   Genes: FCEPGJIK_02709

117. nicotinamide-nucleotide amidase (NMNDA), EC 3.5.1.42
   H2O + NMN(-) -> ammonium + nicotinate D-ribonucleotide(2-)  (cytosol)
   Genes: FCEPGJIK_02948

118. NAD synthase (nh3) (NADS1), EC 6.3.1.5, 6.3.5.1
   ATP(4-) + deamido-NAD(2-) + ammonium -> adenosine 5'-monophosphate(2-) + hydron + NAD(1-) + diphosphate(3-)  (cytosol)
   Genes: FCEPGJIK_04299

119. 1-Deoxy-D-xylulose kinase (DXYLK), EC 2.7.1
   ATP(4-) + 1-deoxy-D-xylulose -> ADP(3-) + 1-deoxy-D-xylulose 5-phosphate(2-) + hydron  (cytosol)
   Genes: FCEPGJIK_02029

120. 3-methyl-2-oxobutanoate hydroxymethyltransferase (MOHMT), EC 2.1.2.11
   3-methyl-2-oxobutanoate + H2O + (6R)-5,10-methylenetetrahydrofolate(2-) -> 2-dehydropantoate + (6S)-5,6,7,8-tetrahydrofolate(2-)  (cytosol)
   Genes: FCEPGJIK_00932

121. thiamine kinase (TMK), EC 2.7.1.89
   ATP(4-) + thiamine(1+) -> ADP(3-) + hydron + thiamine(1+) monophosphate(2-)  (cytosol)
   Genes: FCEPGJIK_03748

122. Chorismate pyruvate lyase (CHRPL), EC 4.1.3.40
   chorismate(2-) -> 4-hydroxybenzoate + pyruvate  (cytosol)
   Genes: FCEPGJIK_01426 or FCEPGJIK_03738

123. L-aspartate oxidase (ASPO3)
   L-aspartate(1-) + ubiquinone-8 -> hydron + iminoaspartate + ubiquinol-8  (cytosol)
   Genes: FCEPGJIK_03066

124. quinolinate synthase (QULNS_1), EC 2.5.1.72
   glycerone phosphate(2-) + iminoaspartate -> 2 H2O + phosphate + quinolinate(2-)  (cytosol)
   Genes: FCEPGJIK_00359

125. L-aspartate oxidase (ASPO5), EC 1.5.99
   L-aspartate(1-) + fumarate(2-) -> hydron + iminoaspartate + succinate(2-)  (cytosol)
   Genes: FCEPGJIK_03066

126. L-aspartate oxidase (ASPO4)
   L-aspartate(1-) + menaquinone-8 -> hydron + iminoaspartate + menaquinol-8  (cytosol)
   Genes: FCEPGJIK_03066

127. L-aspartate oxidase (ASPO6), EC 1.4.3.16
   L-aspartate(1-) + dioxygen -> hydrogen peroxide + hydron + iminoaspartate  (cytosol)
   Genes: FCEPGJIK_03066

128. 2,3-dihydroxybenzoylserine hydrolase (DHBSH)
   N-(2,3-dihydroxybenzoyl)-L-serinate + H2O -> 2,3-dihydroxybenzoate + L-serine  (cytosol)

129. NMN nucleosidase (NMNN), EC 3.2.2.14
   H2O + NMN(-) -> hydron + nicotinamide + D-ribofuranose 5-phosphate(2-)  (cytosol)

130. adenosylmethionine-8-amino-7-oxononanoate transaminase (AMAOTr), EC 2.6.1.62
   (8S)-8-amino-7-oxononanoic acid zwitterion + (S)-S-adenosyl-L-methionine <-> S-adenosyl-4-methylthio-2-oxobutanoate + (7R,8S)-7,8-diammoniononanoate  (cytosol)
   Genes: FCEPGJIK_00335

131. dethiobiotin synthase (DBTS), EC 6.3.3.3
   ATP(4-) + CO2 + (7R,8S)-7,8-diammoniononanoate -> ADP(3-) + (4R,5S)-dethiobiotin(1-) + 3 hydron + phosphate  (cytosol)
   Genes: FCEPGJIK_00331

132. glutathione hydralase (periplasmic) (GTHRDHpp), EC 3.4.19, 3.4.19.13
   glutathionate(1-) + H2O -> L-cysteinylglycine zwitterion + L-glutamate(1-)  (periplasm)
   Genes: FCEPGJIK_02164

133. Malonyl-CoA methyltransferase (MALCOAMT)
   (S)-S-adenosyl-L-methionine + malonyl-CoA(5-) -> S-adenosyl-L-homocysteine zwitterion + malonyl-CoA methyl ester(4-)  (cytosol)
   Genes: FCEPGJIK_00332

134. tyrosine lyase (TYRL), EC 4.1.99.19
   (S)-S-adenosyl-L-methionine + NADPH(4-) + L-tyrosine -> p-cresol + 5'-deoxyadenosine + dehydroglycinate + hydron + L-methionine + NADP(3-)  (cytosol)
   Genes: FCEPGJIK_01503

135. carboxy-S-adenosyl-L-methionine synthase (CXSAMS)
   (S)-S-adenosyl-L-methionine + prephenate(2-) -> S-adenosyl-S-carboxymethyl-L-homocysteine dizwitterion + H2O + keto-phenylpyruvate  (cytosol)
   Genes: FCEPGJIK_04430

136. 4-Hydroxy-L-threonine kinase (4HTHRK), EC 2.7.1
   4-hydroxy-L-threonine + ATP(4-) -> ADP(3-) + hydron + 4-(phosphonatooxy)-L-threonine(2-)  (cytosol)
   Genes: FCEPGJIK_01064

137. GTP cyclohydrolase II (25drapp) (GTPCII2), EC 3.5.4.25
   GTP(4-) + 3 H2O -> 2,5-diamino-6-(1-D-ribosylamino)pyrimidin-4(3H)-one 5'-phosphate(2-) + formate + 2 hydron + diphosphate(3-)  (cytosol)
   Genes: FCEPGJIK_03908

138. GTP diphosphokinase (GTPDPK), EC 2.7.6.5
   ATP(4-) + GTP(4-) -> adenosine 5'-monophosphate(2-) + guanosine 3'-diphosphate 5'-triphosphate(7-) + hydron  (cytosol)
   Genes: FCEPGJIK_02862

139. guanosine 3'-diphosphate 5'-triphosphate 3'-diphosphatase (GDPTPDP), EC 3.1.7.2
   guanosine 3'-diphosphate 5'-triphosphate(7-) + H2O -> GTP(4-) + diphosphate(3-)  (cytosol)
   Genes: FCEPGJIK_01935

140. GTP cyclohydrolase I (GTPCI), EC 3.5.4.16
   GTP(4-) + H2O -> 7,8-dihydroneopterin 3'-triphosphate(4-) + formate + hydron  (cytosol)
   Genes: FCEPGJIK_03514

141. Dihydroneopterin triphosphate pyrophosphatase (DNTPPA), EC 3.6.1.67
   7,8-dihydroneopterin 3'-triphosphate(4-) + H2O -> 7,8-dihydroneopterin 3'-phosphate(2-) + hydron + diphosphate(3-)  (cytosol)
   Genes: FCEPGJIK_04425 or FCEPGJIK_00968

142. dihydroneopterin triphosphate 2'-epimerase (DHPTPE), EC 5.1.99.
   7,8-dihydroneopterin 3'-triphosphate(4-) <-> 7,8-dihydromonapterin 3-triphosphate(4-)  (cytosol)
   Genes: FCEPGJIK_03357

143. 6-carboxy-5,6,7,8-tetrahydropterin synthase (CPH4S), EC 4.1.2.50
   7,8-dihydroneopterin 3'-triphosphate(4-) + H2O -> acetaldehyde + 5,6,7,8-tetrahydropterin-6-carboxylate + hydron + triphosphate(4-)  (cytosol)
   Genes: FCEPGJIK_02888

144. guanosine-3',5'-bis(diphosphate) 3'-diphosphatase (PPGPPDP), EC 3.1.7.2
   H2O + guanosine 3',5'-bis(diphosphate)(6-) -> GDP(3-) + diphosphate(3-)  (cytosol)
   Genes: FCEPGJIK_01935

145. GDP diphosphokinase (GDPDPK), EC 2.7.6.5
   ATP(4-) + GDP(3-) -> adenosine 5'-monophosphate(2-) + hydron + guanosine 3',5'-bis(diphosphate)(6-)  (cytosol)
   Genes: FCEPGJIK_02862 or FCEPGJIK_01935